Organism: Rattus norvegicus
Category: Metabolic

Description:
A triglyceride (TG, triacylglycerol, TAG, or triacylglyceride) is an ester derived from glycerol and three fatty acids. Triglycerides are the main constituents of body fat in humans and other animals, as well as vegetable fat. They are also present in the blood to enable the bidirectional transference of adipose fat and blood glucose from the liver, and are a major component of human skin oils (Wikipedia). De novo biosynthesis of triglycerides is also known as the phosphatidic acid pathway, and it is mainly associated with the liver and adipose tissue. All membrane-localized enzymes are coloured dark green in the image. First, dihydroxyacetone phosphate (or glycerone phosphate) from glycolysis is used by the cytosolic enzyme glycerol-3-phosphate dehydrogenase [NAD(+)] to synthesize sn-glycerol 3-phosphate. Second, the mitochondrial outer membrane enzyme glycerol-3-phosphate acyltransferase esterifies an acyl-group to the sn-1 position of sn-glycerol 3-phosphate to form 1-acyl-sn-glycerol 3-phosphate (lysophosphatidic acid or LPA). The next three steps are localized to the endoplasmic reticulum membrane. The enzyme 1-acyl-sn-glycerol-3-phosphate acyltransferase converts LPA into phosphatidic acid (1,2-diacyl-sn-glycerol 3-phosphate) by esterifying an acyl-group to the sn-2 position of the glycerol backbone. Next, magnesium-dependent phosphatidate phosphatase catalyzes the conversion of phosphatidic acid into diacylglycerol. Last, the enzyme diacylglycerol O-acyltransferase synthesizes triacylglycerol from diacylglycerol and a fatty acyl-CoA.

Steps:
1. NADH + Dihydroxyacetone phosphate + Hydrogen Ion => NAD + Glycerol 3-phosphate; catalyst: Glycerol-3-phosphate dehydrogenase [NAD(+)], cytoplasmic (Gpd1l)
2. Linoleoyl-CoA + Glycerol 3-phosphate => Coenzyme A + LPA(18:2(9Z,12Z)/0:0); catalyst: Glycerol-3-phosphate acyltransferase 2, mitochondrial (Gpat2)
3. Transport: LPA(18:2(9Z,12Z)/0:0) [Mitochondrial Outer Membrane] => LPA(18:2(9Z,12Z)/0:0) [Endoplasmic Reticulum Membrane]
4. alpha-Linolenoyl-CoA + LPA(18:2(9Z,12Z)/0:0) => Coenzyme A + PA(18:2(9Z,12Z)/18:3(9Z,12Z,15Z)); catalyst: 1-acylglycerol-3-phosphate O-acyltransferase 1
5. PA(18:2(9Z,12Z)/18:3(9Z,12Z,15Z)) + Water => DG(18:2(9Z,12Z)/18:3(9Z,12Z,15Z)/0:0) + Phosphate; catalyst: Lipin 2
6. DG(18:2(9Z,12Z)/18:3(9Z,12Z,15Z)/0:0) + alpha-Linolenoyl-CoA => Coenzyme A + TG(18:2(9Z,12Z)/18:3(9Z,12Z,15Z)/18:3(9Z,12Z,15Z)); catalyst: Diacylglycerol O-acyltransferase (Dgat1)

Linked pathways:
Glycolysis via Dihydroxyacetone phosphate

Proteins:
Glycerol-3-phosphate dehydrogenase [NAD(+)] (Gpd1l, D3ZAP9); Glycerol-3-phosphate acyltransferase 2, mitochondrial (Gpat2, D3ZI76); 1-acylglycerol-3-phosphate O-acyltransferase 1; Lipin 2; Diacylglycerol O-acyltransferase 1 (Dgat1, Q9ERM3)

Metabolites:
Coenzyme A; DG(18:2(9Z,12Z)/18:3(9Z,12Z,15Z)/0:0); Dihydroxyacetone phosphate; Glycerol 3-phosphate; Hydrogen Ion; LPA(18:2(9Z,12Z)/0:0); Linoleoyl-CoA; NAD; NADH; PA(18:2(9Z,12Z)/18:3(9Z,12Z,15Z)); Phosphate; TG(18:2(9Z,12Z)/18:3(9Z,12Z,15Z)/18:3(9Z,12Z,15Z)); Water; alpha-Linolenoyl-CoA

Pathway: De Novo Triacylglycerol Biosynthesis TG(18:2(9Z,12Z)/18:3(9Z,12Z,15Z)/18:3(9Z,12Z,15Z)) (SMP0090692, PW091712)